KBase model GCF_000757785.1: Benzoate degradation
Organism: Pluralibacter gergoviae
9 reactions and 11 genes.
The model file names no subsystems; reactions are grouped by the subsystem or pathway that their identifiers have in BiGG, VMH, KEGG or MetaCyc, so a group may be only a fragment of its pathway.

1. (S)-3-Hydroxybutanoyl-CoA:NADP+ oxidoreductase, EC 1.1.1.157
   NADP + (S)-3-Hydroxybutyryl-CoA ⇌ NADPH + H+ + Acetoacetyl-CoA  (cytosol)
   Genes: LG71_RS14095
   KEGG R01976

2. benzoate 1,2-dioxygenase, EC 1.14.12.10
   NADH + O2 + H+ + Benzoate → NAD + cis-1,2-dihydroxybenzoate  (cytosol)
   Genes: LG71_RS15880 or LG71_RS15875
   KEGG R05621

3. (1R,6S)-1,6-dihydroxycyclohexa-2,4-diene-1-carboxylate:NAD+ oxidoreductase (decarboxylating), EC 1.3.1.25
   NAD + cis-1,2-dihydroxybenzoate → NADH + CO2 + Catechol  (cytosol)
   Genes: LG71_RS15890
   KEGG R00813

4. Catechol:oxygen 1,2-oxidoreductase(decyclizing), EC 1.13.11.1
   O2 + Catechol → 2 H+ + cis,cis-Muconate  (cytosol)
   Genes: LG71_RS15870 and LG71_RS13505
   KEGG R00817

5. Protocatechuate:oxygen 3,4-oxidoreductase (decyclizing), EC 1.13.11.3
   O2 + Protocatechuate → 2 H+ + 3-Carboxy-cis,cis-muconate  (cytosol)
   Genes: LG71_RS17335 or LG71_RS17330
   KEGG R01631

6. 2-Carboxy-2,5-dihydro-5-oxofuran-2-acetate lyase (decyclizing), EC 5.5.1.2
   4-Carboxymuconolactone ⇌ H+ + 3-Carboxy-cis,cis-muconate  (cytosol)
   Genes: LG71_RS15785
   KEGG R03307

7. 4-Carboxymuconolactone carboxy-lyase, EC 4.1.1.44
   H+ + 4-Carboxymuconolactone → CO2 + 3-oxoadipate-enol-lactone  (cytosol)
   Genes: LG71_RS15795
   KEGG R03470

8. 4-Carboxymethylbut-3-en-4-olide enol-lactonohydrolase, EC 3.1.1.24
   H2O + 3-oxoadipate-enol-lactone → H+ + 3-Oxoadipate  (cytosol)
   Genes: LG71_RS15790
   KEGG R02991

9. rxn03898, EC 1.14.12.10
   NADPH + O2 + H+ + Benzoate → NADP + cis-1,2-dihydroxybenzoate  (cytosol)
   Genes: LG71_RS15880 or LG71_RS15875
   KEGG R05622

Genes: LG71_RS14095, LG71_RS15890, LG71_RS15870, LG71_RS13505, LG71_RS15880, LG71_RS15875, LG71_RS17335, LG71_RS17330, LG71_RS15795, LG71_RS15785, LG71_RS15790